Pyruvate metabolism in Escherichia coli O157:H7 str. Sakai
Subsystem of 386585.154 (emmamglass/ProbioticsAndWomensHealth), a genome-scale metabolic model of Escherichia coli O157:H7 str. Sakai. It holds 21 reactions and 33 genes.
The model file names no subsystems; reactions are grouped by the subsystem or pathway that their identifiers have in BiGG, VMH, KEGG or MetaCyc, so a group may be only a fragment of its pathway.
Identifiers like sdj:NCTC13534_01912 are KEGG genes, often of other species, which seem to stand in for this genome's matching genes.

1. Glyoxalase Ii (rxn33079_c), EC 3.1.2.6
   (R)-S-Lactoylglutathione + H2O <=> GSH + D-Lactate + H+  (cytosol)
   Genes: sdj:NCTC13534_01912 or srg:XF24_00487 or xfa:XF_2160 or ece:Z1274 or eco:b0212

2. (R)-S-Lactoylglutathione methylglyoxal-lyase (isomerizing) (rxn38132_c), EC 4.4.1.5
   (R)-S-Lactoylglutathione <=> 2-Oxopropanal + GSH  (cytosol)
   Genes: gym:GYMC10_0573 or eco:b1651

3. (R)-Lactate Hydro-Lyase (rxn08659_c), EC 4.2.1.130
   H2O + 2-Oxopropanal => H+ + D-Lactate  (cytosol)
   Genes: ecs:ECs2705

4. D-Lactate Dehydrogenase (rxn34235_c), EC 1.1.1.28
   NAD + D-Lactate <=> NADH + Pyruvate + H+  (cytosol)
   Genes: ece:Z2329 or ece:Z3382

5. Pyruvate Formate Lyase (rxn34258_c), EC 2.3.1.54
   CoA + Pyruvate <=> Acetyl-CoA + Formate  (cytosol)
   Genes: ece:Z1248 or pds:CAY62_10190 or ece:Z4466 or eco:b0823 or ece:Z1045 or ece:Z5507

6. Malate Synthase (rxn34244_c), EC 2.3.3.9, 4.1.3.2
   Glyoxalate + H2O + Acetyl-CoA => L-Malate + CoA + H+  (cytosol)
   Genes: ece:Z5600

7. Malate Dehydrogenase (Oxaloacetate Decarboxylating) (Nadp+) (rxn27983_c), EC 1.1.1.40
   NADP + L-Malate <=> NADPH + CO2 + Pyruvate  (cytosol)
   Genes: ecs:ECs3325

8. NTP:pyruvate O2-phosphotransferase (rxn01667_c), EC 2.7.1.40
   NTP + Pyruvate <=> NDP + Phosphoenolpyruvate + H+  (cytosol)
   Genes: ecs:ECs2564 or eco:b1676

9. Phosphoenolpyruvate Carboxylase (rxn32421_c), EC 4.1.1.31
   H2O + CO2 + Phosphoenolpyruvate <=> Phosphate + Oxaloacetate + H+  (cytosol)
   Genes: ecs:ECs4885

10. (S)-Malate:(acceptor) oxidoreductase (rxn00935_c), EC 1.1.5.4
   FAD + L-Malate <=> Oxaloacetate + FADH2  (cytosol)
   Genes: ecs:ECs3099

11. Pyruvate:Ubiquinone Oxidoreductase (rxn02253_c), EC 1.2.5.1
   Ferricytochrome b1 + H2O + Pyruvate <=> Ferrocytochrome b1 + CO2 + Acetate + 2 H+  (cytosol)
   Genes: ece:Z1105

12. ATP:acetate adenylyltransferase (rxn32413_c), EC 6.2.1.1
   ATP + Acetate => Acetyl adenylate + PPi  (cytosol)
   Genes: hyb:Q5W_03760 or ece:Z5668

13. Acetyl Adenylate:Coa Acetyltransferase (rxn33484_c), EC 6.2.1.1
   CoA + Acetyl adenylate <=> AMP + Acetyl-CoA + H+  (cytosol)
   Genes: hyb:Q5W_03760 or ece:Z5668

14. Acetyl-CoA hydrolase (rxn30335_c), EC 3.1.2.1
   H2O + Acetyl-CoA => CoA + Acetate + H+  (cytosol)
   Genes: lbi:LEPBI_I0851

15. ATP:pyruvate, water phosphotransferase (rxn33266_c), EC 2.7.9.2
   H2O + ATP + Pyruvate => Phosphate + AMP + Phosphoenolpyruvate + 3 H+  (cytosol)
   Genes: ecs:ECs2409

16. L-Lactate Dehydrogenase (Ferricytochrome) (rxn35452_c), EC 1.1.2.3
   2 Cytochrome c3+ + L-Lactate <=> Pyruvate + 2 H+ + 2 Cytochrome c2+  (cytosol)
   Genes: ece:Z5032

17. Aldehyde Dehydrogenase (rxn38862_c), EC 1.2.1.22, 1.2.1.23, 1.2.1.3
   H2O + NAD + 2-Oxopropanal <=> NADH + Pyruvate + 2 H+  (cytosol)
   Genes: ece:Z2306

18. 'malic' enzyme (rxn37872_c), EC 1.1.1.38, 1.1.1.39
   NAD + L-Malate <=> NADH + CO2 + Pyruvate  (cytosol)
   Genes: ece:Z2231

19. D-Lactaldehyde Dehydrogenase (rxn33207_c), EC 1.1.1.21, 1.1.1.78, 1.1.1.79
   D-Lactaldehyde + NAD <=> NADH + H+ + 2-Oxopropanal  (cytosol)
   Genes: ecf:ECH74115_1411

20. (S)-lactaldehyde:NAD+ oxidoreductase (rxn30087_c), EC 1.2.1.-, 1.2.1.21, 1.2.1.22
   H2O + NAD + L-Lactaldehyde <=> NADH + 2 H+ + L-Lactate  (cytosol)
   Genes: ece:Z2306

21. Acylphosphatase (rxn34196_c), EC 3.6.1.7
   H2O + Acetylphosphate => Phosphate + Acetate + H+  (cytosol)
   Genes: eco:b0968 or pecq:AD017_30410